sucrose degradation II (sucrose synthase) in an organism or community that the file does not name
Subsystem of filtered-Reactions.tbl (DriesClose/Validation-PaRMMoSaHN), a genome-scale metabolic model of an organism or community that the file does not name. It holds 10 reactions and 5 genes.

- UTP + Glucose-1-phosphate <=> PPi + UDP-glucose in the cytosol. UTP:alpha-D-glucose-1-phosphate uridylyltransferase (EC 2.7.7.64, 2.7.7.9), encoded by BCPNCO_11530 or BCPNCO_11930.
- Glucose-1-phosphate <=> D-glucose-6-phosphate in the cytosol. alpha-D-Glucose 1-phosphate 1,6-phosphomutase (EC 5.4.2.2, 2.7.5.1), encoded by BCPNCO_11940.
- D-glucose-6-phosphate <=> D-fructose-6-phosphate in the cytosol. D-glucose-6-phosphate aldose-ketose-isomerase (EC 5.3.1.9), encoded by BCPNCO_13750.
- beta-D-Glucose 6-phosphate <=> D-fructose-6-phosphate in the cytosol. beta-D-Glucose 6-phosphate ketol-isomerase (EC 5.3.1.9), encoded by BCPNCO_13750.
- D-glucose-6-phosphate <=> beta-D-Glucose 6-phosphate in the cytosol. alpha-D-Glucose 6-phosphate ketol-isomerase (EC 5.3.1.9), encoded by BCPNCO_13750.
- Glucose-1-phosphate <=> beta-D-Glucose 6-phosphate in the cytosol. alpha-D-glucose 1,6-phosphomutase (EC 5.4.2.2, 2.7.5.1), encoded by BCPNCO_11940.
- Ribose 1-phosphate <=> ribose-5-phosphate in the cytosol. D-Ribose 1,5-phosphomutase (EC 5.4.2.7, 2.7.5.6), encoded by BCPNCO_10615 or BCPNCO_11940.
- alpha-D-Hexose 1-phosphate <=> alpha-D-Hexose 6-phosphate in the cytosol. alpha-D-Hexose 1-phosphate 1,6-phosphomutase (EC 5.4.2.2, 2.7.5.1), encoded by BCPNCO_11940.
- Ribose 1-phosphate <=> alpha-D-Ribose 5-phosphate in the cytosol. D-Ribose 1,5-phosphomutase (EC 5.4.2.7, 2.7.5.6), encoded by BCPNCO_10615 or BCPNCO_11940.
- 6-O-phosphonato-alpha-D-glucopyranose <=> 6-O-phosphonato-beta-D-fructofuranose in the cytosol. alpha-D-Glucose 6-phosphate ketol-isomerase (EC 5.3.1.9), encoded by BCPNCO_13750.